# Metabolic pathways - Thiomicrolovo subterrani (part 2 of 3)
KEGG pathway tsub01100
Organism: Thiomicrolovo subterrani (Prokaryotes > Bacteria > Campylobacterota > Thiomicrolovo)
The steps and any description are KEGG's general ones. This genome's genes are matched to them by orthology.
Only part of this genome's gene assignments is listed here.

## Cysteine biosynthesis, serine => cysteine (module M00021, complete in this genome)
(1) L-Serine <=> O-Acetyl-L-serine. L-Serine + Acetyl-CoA <=> O-Acetyl-L-serine + CoA (R00586, EC 2.3.1.30). Catalysed by serine O-acetyltransferase: cysE (WCX49_05130).
(2) O-Acetyl-L-serine + Hydrogen sulfide <=> L-Cysteine. O-Acetyl-L-serine + Hydrogen sulfide <=> L-Cysteine + Acetate (R00897, EC 2.5.1.47). Catalysed by cysteine synthase: cysK (WCX49_02445), cysK (WCX49_13060).

## CMP-KDO biosynthesis, ribulose-5P => CMP-KDO (module M00063, complete in this genome)
(1) D-Ribulose 5-phosphate <=> D-Arabinose 5-phosphate. Reaction R01530.
(2) D-Arabinose 5-phosphate <=> 3-Deoxy-D-manno-octulosonate 8-phosphate. 3-Deoxy-D-manno-octulosonate 8-phosphate + Orthophosphate <=> Phosphoenolpyruvate + D-Arabinose 5-phosphate + H2O (R03254, EC 2.5.1.55). Catalysed by 2-dehydro-3-deoxyphosphooctonate aldolase (KDO 8-P synthase): kdsA (WCX49_10715).
(3) 3-Deoxy-D-manno-octulosonate 8-phosphate <=> 3-Deoxy-D-manno-octulosonate. Reaction R03350.
(4) 3-Deoxy-D-manno-octulosonate <=> CMP-3-deoxy-D-manno-octulosonate. CTP + 3-Deoxy-D-manno-octulosonate <=> Diphosphate + CMP-3-deoxy-D-manno-octulosonate (R03351, EC 2.7.7.38). Catalysed by 3-deoxy-manno-octulosonate cytidylyltransferase (CMP-KDO synthetase): kdsB (WCX49_10495).

## Leucine biosynthesis, 2-oxoisovalerate => 2-oxoisocaproate (module M00432, complete in this genome)
(1) 3-Methyl-2-oxobutanoic acid + Acetyl-CoA <=> alpha-Isopropylmalate. alpha-Isopropylmalate + CoA <=> Acetyl-CoA + 3-Methyl-2-oxobutanoic acid + H2O (R01213, EC 2.3.3.13). Catalysed by 2-isopropylmalate synthase: WCX49_08585.
(2) alpha-Isopropylmalate => (2R,3S)-3-Isopropylmalate. Reaction R03968 then R04001.
(3) (2R,3S)-3-Isopropylmalate <=> 4-Methyl-2-oxopentanoate. (2R,3S)-3-Isopropylmalate + NAD+ <=> (2S)-2-Isopropyl-3-oxosuccinate + NADH + H+ (R04426, EC 1.1.1.85). Catalysed by 3-isopropylmalate dehydrogenase: leuB (WCX49_06325). Then: 4-Methyl-2-oxopentanoate + CO2 <=> (2S)-2-Isopropyl-3-oxosuccinate (R01652). Non-enzymatic.

## De novo purine biosynthesis, PRPP + glutamine => IMP (module M00048, partly present)
(1) 5-Phospho-alpha-D-ribose 1-diphosphate + L-Glutamine <=> 5-Phosphoribosylamine. 5-Phosphoribosylamine + Diphosphate + L-Glutamate <=> L-Glutamine + 5-Phospho-alpha-D-ribose 1-diphosphate + H2O (R01072, EC 2.4.2.14). Catalysed by amidophosphoribosyltransferase: purF (WCX49_12070).
(2) 5-Phosphoribosylamine <=> 5'-Phosphoribosylglycinamide. ATP + 5-Phosphoribosylamine + Glycine <=> ADP + Orthophosphate + 5'-Phosphoribosylglycinamide (R04144, EC 6.3.4.13). Catalysed by phosphoribosylamine---glycine ligase: purD (WCX49_10780).
(3) 5'-Phosphoribosylglycinamide <=> 5'-Phosphoribosyl-N-formylglycinamide. 10-Formyltetrahydrofolate + 5'-Phosphoribosylglycinamide <=> Tetrahydrofolate + 5'-Phosphoribosyl-N-formylglycinamide (R04325, EC 2.1.2.2). Catalysed by phosphoribosylglycinamide formyltransferase 1: purN (WCX49_00675).
(4) 5'-Phosphoribosyl-N-formylglycinamide <=> 2-(Formamido)-N1-(5'-phosphoribosyl)acetamidine. ATP + 5'-Phosphoribosyl-N-formylglycinamide + L-Glutamine + H2O <=> ADP + Orthophosphate + 2-(Formamido)-N1-(5'-phosphoribosyl)acetamidine + L-Glutamate (R04463, EC 6.3.5.3). Catalysed by phosphoribosylformylglycinamidine synthase subunit PurS: purS (WCX49_08685); phosphoribosylformylglycinamidine synthase subunit PurQ / glutaminase: purQ (WCX49_08690); phosphoribosylformylglycinamidine synthase subunit PurL: purL (WCX49_03385).
(5) 2-(Formamido)-N1-(5'-phosphoribosyl)acetamidine <=> Aminoimidazole ribotide. ATP + 2-(Formamido)-N1-(5'-phosphoribosyl)acetamidine <=> ADP + Orthophosphate + Aminoimidazole ribotide (R04208, EC 6.3.3.1). Catalysed by phosphoribosylformylglycinamidine cyclo-ligase: purM (WCX49_01235).
(6) Aminoimidazole ribotide <=> 5-Carboxyamino-1-(5-phospho-D-ribosyl)imidazole. Reaction R07404.
(7) 5-Carboxyamino-1-(5-phospho-D-ribosyl)imidazole <=> 1-(5-Phospho-D-ribosyl)-5-amino-4-imidazolecarboxylate. Reaction R07405.
(8) 1-(5-Phospho-D-ribosyl)-5-amino-4-imidazolecarboxylate <=> 1-(5'-Phosphoribosyl)-5-amino-4-(N-succinocarboxamide)-imidazole. ATP + 1-(5-Phospho-D-ribosyl)-5-amino-4-imidazolecarboxylate + L-Aspartate <=> ADP + Orthophosphate + 1-(5'-Phosphoribosyl)-5-amino-4-(N-succinocarboxamide)-imidazole (R04591, EC 6.3.2.6). Catalysed by phosphoribosylaminoimidazole-succinocarboxamide synthase: purC (WCX49_08680).
(9) 1-(5'-Phosphoribosyl)-5-amino-4-(N-succinocarboxamide)-imidazole <=> 1-(5'-Phosphoribosyl)-5-amino-4-imidazolecarboxamide. 1-(5'-Phosphoribosyl)-5-amino-4-(N-succinocarboxamide)-imidazole <=> Fumarate + 1-(5'-Phosphoribosyl)-5-amino-4-imidazolecarboxamide (R04559, EC 4.3.2.2). Catalysed by adenylosuccinate lyase: purB.
(10) 1-(5'-Phosphoribosyl)-5-amino-4-imidazolecarboxamide <=> 1-(5'-Phosphoribosyl)-5-formamido-4-imidazolecarboxamide. 10-Formyltetrahydrofolate + 1-(5'-Phosphoribosyl)-5-amino-4-imidazolecarboxamide <=> Tetrahydrofolate + 1-(5'-Phosphoribosyl)-5-formamido-4-imidazolecarboxamide (R04560, EC 2.1.2.3). Catalysed by phosphoribosylaminoimidazolecarboxamide formyltransferase / IMP cyclohydrolase: purH (WCX49_10430).
(11) 1-(5'-Phosphoribosyl)-5-formamido-4-imidazolecarboxamide <=> IMP. IMP + H2O <=> 1-(5'-Phosphoribosyl)-5-formamido-4-imidazolecarboxamide (R01127, EC 3.5.4.10). Catalysed by phosphoribosylaminoimidazolecarboxamide formyltransferase / IMP cyclohydrolase: purH.

## Riboflavin biosynthesis, plants and bacteria, GTP => riboflavin/FMN/FAD (module M00125, partly present)
(1) GTP <=> 2,5-Diamino-6-(5-phospho-D-ribosylamino)pyrimidin-4(3H)-one. GTP + 4 H2O <=> Formate + 2,5-Diamino-6-(5-phospho-D-ribosylamino)pyrimidin-4(3H)-one + 2 Orthophosphate (R00425, EC 3.5.4.25). Catalysed by GTP cyclohydrolase II: ribA (WCX49_03195); 3,4-dihydroxy 2-butanone 4-phosphate synthase / GTP cyclohydrolase II: WCX49_07500.
(2) 2,5-Diamino-6-(5-phospho-D-ribosylamino)pyrimidin-4(3H)-one <=> 5-Amino-6-(5'-phosphoribosylamino)uracil. 2,5-Diamino-6-(5-phospho-D-ribosylamino)pyrimidin-4(3H)-one + H2O <=> 5-Amino-6-(5'-phosphoribosylamino)uracil + Ammonia (R03459, EC 3.5.4.26). Catalysed by diaminohydroxyphosphoribosylaminopyrimidine deaminase / 5-amino-6-(5-phosphoribosylamino)uracil reductase: ribD (WCX49_09805).
(3) 5-Amino-6-(5'-phosphoribosylamino)uracil <=> 5-Amino-6-(5'-phospho-D-ribitylamino)uracil. 5-Amino-6-(5'-phospho-D-ribitylamino)uracil + NADP+ <=> 5-Amino-6-(5'-phosphoribosylamino)uracil + NADPH + H+ (R03458, EC 1.1.1.193). Catalysed by diaminohydroxyphosphoribosylaminopyrimidine deaminase / 5-amino-6-(5-phosphoribosylamino)uracil reductase: ribD.
(4) 5-Amino-6-(5'-phospho-D-ribitylamino)uracil <=> 5-Amino-6-(1-D-ribitylamino)uracil. Reaction R07280.
(5) New starting compound: D-Ribulose 5-phosphate <=> L-3,4-Dihydroxybutan-2-one 4-phosphate. D-Ribulose 5-phosphate <=> L-3,4-Dihydroxybutan-2-one 4-phosphate + Formate (R07281, EC 4.1.99.12). Catalysed by 3,4-dihydroxy 2-butanone 4-phosphate synthase / GTP cyclohydrolase II: WCX49_07500.
(6) 5-Amino-6-(1-D-ribitylamino)uracil + L-3,4-Dihydroxybutan-2-one 4-phosphate <=> 6,7-Dimethyl-8-(D-ribityl)lumazine. 5-Amino-6-(1-D-ribitylamino)uracil + L-3,4-Dihydroxybutan-2-one 4-phosphate <=> 6,7-Dimethyl-8-(D-ribityl)lumazine + 2 H2O + Orthophosphate (R04457, EC 2.5.1.78). Catalysed by 6,7-dimethyl-8-ribityllumazine synthase: ribE (WCX49_10710).
(7) 6,7-Dimethyl-8-(D-ribityl)lumazine <=> Riboflavin. 2 6,7-Dimethyl-8-(D-ribityl)lumazine <=> Riboflavin + 5-Amino-6-(1-D-ribitylamino)uracil (R00066, EC 2.5.1.9). Catalysed by riboflavin synthase: ribE (WCX49_00775).
(8) Riboflavin <=> FMN. Reaction R00549.
(9) FMN <=> FAD. Reaction R00161.

## KDO2-lipid A biosynthesis, Raetz pathway, LpxL-LpxM type (module M00060, partly present)
(1) UDP-N-acetyl-alpha-D-glucosamine <=> UDP-3-O-(3-hydroxytetradecanoyl)-N-acetylglucosamine. Reaction R04567.
(2) UDP-3-O-(3-hydroxytetradecanoyl)-N-acetylglucosamine <=> UDP-3-O-(3-hydroxytetradecanoyl)-D-glucosamine. UDP-3-O-(3-hydroxytetradecanoyl)-N-acetylglucosamine + H2O <=> UDP-3-O-(3-hydroxytetradecanoyl)-D-glucosamine + Acetate (R04587, EC 3.5.1.108). Catalysed by UDP-3-O-[3-hydroxymyristoyl] N-acetylglucosamine deacetylase: lpxC (WCX49_09840).
(3) UDP-3-O-(3-hydroxytetradecanoyl)-D-glucosamine <=> UDP-2,3-bis(3-hydroxytetradecanoyl)glucosamine. UDP-3-O-(3-hydroxytetradecanoyl)-D-glucosamine + (3R)-3-Hydroxytetradecanoyl-[acyl-carrier protein] <=> UDP-2,3-bis(3-hydroxytetradecanoyl)glucosamine + Acyl-carrier protein (R04550, EC 2.3.1.191). Catalysed by UDP-3-O-[3-hydroxymyristoyl] glucosamine N-acyltransferase: lpxD (WCX49_05110), lpxD (WCX49_05115).
(4) UDP-2,3-bis(3-hydroxytetradecanoyl)glucosamine <=> Lipid X. UDP-2,3-bis(3-hydroxytetradecanoyl)glucosamine + H2O <=> UMP + Lipid X (R04549, EC 3.6.1.54). Catalysed by UDP-2,3-diacylglucosamine hydrolase: WCX49_10855.
(5) UDP-2,3-bis(3-hydroxytetradecanoyl)glucosamine + Lipid X <=> Lipid A disaccharide. UDP-2,3-bis(3-hydroxytetradecanoyl)glucosamine + Lipid X <=> UDP + Lipid A disaccharide (R04606, EC 2.4.1.182). Catalysed by lipid-A-disaccharide synthase: lpxB (WCX49_07195).
(6) Lipid A disaccharide <=> 2,3,2'3'-Tetrakis(3-hydroxytetradecanoyl)-D-glucosaminyl-1,6-beta-D-glucosamine 1,4'-bisphosphate. Reaction R04657.
(7) 2,3,2'3'-Tetrakis(3-hydroxytetradecanoyl)-D-glucosaminyl-1,6-beta-D-glucosamine 1,4'-bisphosphate <=> 3-Deoxy-D-manno-octulosonyl-lipid IV(A). 2,3,2'3'-Tetrakis(3-hydroxytetradecanoyl)-D-glucosaminyl-1,6-beta-D-glucosamine 1,4'-bisphosphate + CMP-3-deoxy-D-manno-octulosonate <=> 3-Deoxy-D-manno-octulosonyl-lipid IV(A) + CMP (R04658, EC 2.4.99.12). Catalysed by 3-deoxy-D-manno-octulosonic-acid transferase: waaA (WCX49_02560).
(8) 3-Deoxy-D-manno-octulosonyl-lipid IV(A) <=> KDO2-lipid IVA. 3-Deoxy-D-manno-octulosonyl-lipid IV(A) + CMP-3-deoxy-D-manno-octulosonate <=> KDO2-lipid IVA + CMP (R05074, EC 2.4.99.13). Catalysed by 3-deoxy-D-manno-octulosonic-acid transferase: waaA.
(9) KDO2-lipid IVA <=> Lauroyl-KDO2-lipid IV(A). Reaction R05146.
(10) Lauroyl-KDO2-lipid IV(A) <=> KDO2-lipid A. Reaction R05075.

## Siroheme biosynthesis, glutamyl-tRNA => siroheme (module M00846, partly present)
(1) L-Glutamyl-tRNA(Glu) <=> (S)-4-Amino-5-oxopentanoate. Reaction R04109 (hemA), as in step 2 of module M00121.
(2) (S)-4-Amino-5-oxopentanoate <=> 5-Aminolevulinate. Reaction R02272.
(3) 5-Aminolevulinate <=> Porphobilinogen. Reaction R00036 (hemB), as in step 4 of module M00121.
(4) Porphobilinogen <=> Hydroxymethylbilane. Reaction R00084 (hemC), as in step 5 of module M00121.
(5) Hydroxymethylbilane <=> Uroporphyrinogen III. Reaction R03165.
(6) Uroporphyrinogen III <=> Precorrin 2. 2 S-Adenosyl-L-methionine + Uroporphyrinogen III <=> 2 S-Adenosyl-L-homocysteine + Precorrin 2 (R03194, EC 2.1.1.107). Catalysed by uroporphyrin-III C-methyltransferase / precorrin-2 dehydrogenase / sirohydrochlorin ferrochelatase: cobA (WCX49_03665), cobA (WCX49_13025).
(7) Precorrin 2 <=> Sirohydrochlorin. Precorrin 2 + NAD+ <=> Sirohydrochlorin + NADH + H+ (R03947, EC 1.3.1.76). Catalysed by uroporphyrin-III C-methyltransferase / precorrin-2 dehydrogenase / sirohydrochlorin ferrochelatase: cobA.
(8) Sirohydrochlorin <=> Siroheme. Siroheme + 2 H+ <=> Fe2+ + Sirohydrochlorin (R02864, EC 4.99.1.4). Catalysed by uroporphyrin-III C-methyltransferase / precorrin-2 dehydrogenase / sirohydrochlorin ferrochelatase: cobA.

## Methionine biosynthesis, aspartate => homoserine => methionine (module M00017, partly present)
(1) L-Aspartate <=> 4-Phospho-L-aspartate. Reaction R00480.
(2) 4-Phospho-L-aspartate <=> L-Aspartate 4-semialdehyde. Reaction R02291 (WCX49_11235), as in step 2 of module M00016.
(3) L-Aspartate 4-semialdehyde <=> L-Homoserine. Reaction R01773 or R01775.
(4) L-Homoserine <=> O-Succinyl-L-homoserine. Reaction R01777.
(5) O-Succinyl-L-homoserine <=> L-Cystathionine. Reaction R03260.
(6) From the product of step 3: L-Homoserine <=> O-Phospho-L-homoserine. ATP + L-Homoserine <=> ADP + O-Phospho-L-homoserine (R01771, EC 2.7.1.39). Catalysed by homoserine kinase: thrB (WCX49_09830).
(7) O-Phospho-L-homoserine <=> L-Cystathionine. Reaction R13363.
(8) L-Cystathionine <=> L-Homocysteine. L-Cystathionine + H2O <=> L-Homocysteine + Ammonia + Pyruvate (R01286, EC 4.4.1.13). Catalysed by cysteine-S-conjugate beta-lyase: WCX49_10830.
(9) L-Homocysteine <=> L-Methionine. 5-Methyltetrahydrofolate + L-Homocysteine <=> Tetrahydrofolate + L-Methionine (R00946, EC 2.1.1.13). Catalysed by 5-methyltetrahydrofolate--homocysteine methyltransferase: metH (WCX49_00915). Alternatively: 5-Methyltetrahydropteroyltri-L-glutamate + L-Homocysteine <=> Tetrahydropteroyltri-L-glutamate + L-Methionine (R04405, EC 2.1.1.14). Catalysed by 5-methyltetrahydropteroyltriglutamate--homocysteine methyltransferase: metE (WCX49_07260).

## Deoxyribonucleotide biosynthesis, ADP/GDP/CDP/UDP => dATP/dGTP/dCTP/dUTP (module M00053, partly present)
(1) ADP <=> dADP. Reaction R02017.
(2) dADP <=> dATP. ATP + dADP <=> ADP + dATP (R01137, EC 2.7.4.6). Catalysed by nucleoside-diphosphate kinase: ndk.
(3) New starting compound: GDP <=> dGDP. Reaction R02019.
(4) dGDP <=> dGTP. ATP + dGDP <=> ADP + dGTP (R01857, EC 2.7.4.6). Catalysed by nucleoside-diphosphate kinase: ndk.
(5) New starting compound: CDP <=> dCDP. Reaction R02024.
(6) dCDP <=> dCTP. ATP + dCDP <=> ADP + dCTP (R02326, EC 2.7.4.6). Catalysed by nucleoside-diphosphate kinase: ndk.
(7) New starting compound: UDP <=> dUDP. Reaction R02018.
(8) dUDP <=> dUTP. ATP + dUDP <=> ADP + dUTP (R02331, EC 2.7.4.6). Catalysed by nucleoside-diphosphate kinase: ndk.

## NAD biosynthesis, aspartate => quinolinate => NAD (module M00115, partly present)
(1) L-Aspartate <=> Iminoaspartate. L-Aspartate + Oxygen <=> Iminoaspartate + Hydrogen peroxide (R00481, EC 1.4.3.16). Catalysed by L-aspartate oxidase: nadB (WCX49_10595).
(2) Iminoaspartate <=> Quinolinate. Quinolinate + 2 H2O + Orthophosphate <=> Iminoaspartate + Glycerone phosphate (R04292, EC 2.5.1.72). Catalysed by quinolinate synthase: nadA (WCX49_09860).
(3) Quinolinate <=> Nicotinate D-ribonucleotide. Nicotinate D-ribonucleotide + Diphosphate + CO2 <=> Quinolinate + 5-Phospho-alpha-D-ribose 1-diphosphate (R03348, EC 2.4.2.19). Catalysed by nicotinate-nucleotide pyrophosphorylase (carboxylating): nadC (WCX49_09855).
(4) Nicotinate D-ribonucleotide <=> Deamino-NAD+. ATP + Nicotinate D-ribonucleotide <=> Diphosphate + Deamino-NAD+ (R03005, EC 2.7.7.18). Catalysed by nicotinate-nucleotide adenylyltransferase: nadD (WCX49_02880).
(5) Deamino-NAD+ <=> NAD+. Reaction R00189 or R00257.

## Ornithine-ammonia cycle (module M00978, partly present)
(1) Ammonia <=> L-Glutamine. ATP + L-Glutamate + Ammonia <=> ADP + Orthophosphate + L-Glutamine (R00253, EC 6.3.1.2). Catalysed by glutamine synthetase: glnA (WCX49_02195).
(2) L-Glutamine <=> Carbamoyl phosphate. 2 ATP + L-Glutamine + HCO3- + H2O <=> 2 ADP + Orthophosphate + L-Glutamate + Carbamoyl phosphate (R00575, EC 6.3.5.5). Catalysed by carbamoyl-phosphate synthase large subunit: carB (WCX49_09710); carbamoyl-phosphate synthase small subunit: carA (WCX49_00930).
(3) Carbamoyl phosphate <=> L-Citrulline. Carbamoyl phosphate + L-Ornithine <=> Orthophosphate + L-Citrulline (R01398, EC 2.1.3.3). Catalysed by ornithine carbamoyltransferase: argF (WCX49_03205).
(4) L-Citrulline <=> N-(L-Arginino)succinate. Reaction R01954.
(5) N-(L-Arginino)succinate <=> L-Arginine. N-(L-Arginino)succinate <=> Fumarate + L-Arginine (R01086, EC 4.3.2.1). Catalysed by argininosuccinate lyase: argH (WCX49_04750).
(6) L-Arginine <=> CO2 + Ammonia. Reaction R13308.

## Pyrimidine ribonucleotide biosynthesis, UMP => UDP/UTP,CDP/CTP (module M00052, partly present)
(1) UMP <=> UDP. ATP + UMP <=> ADP + UDP (R00158, EC 2.7.4.22). Catalysed by uridylate kinase: pyrH (WCX49_10540).
(2) UDP <=> UTP. ATP + UDP <=> ADP + UTP (R00156, EC 2.7.4.6). Catalysed by nucleoside-diphosphate kinase: ndk.
(3) UTP <=> CTP. Reaction R00571 or R00573.
(4) CTP <=> CDP. ATP + CDP <=> ADP + CTP (R00570, EC 2.7.4.6). Catalysed by nucleoside-diphosphate kinase: ndk.

## Pantothenate biosynthesis, valine/L-aspartate => pantothenate (module M00119, partly present)
(1) L-Valine <=> 3-Methyl-2-oxobutanoic acid. Reaction R01214.
(2) 3-Methyl-2-oxobutanoic acid <=> 2-Dehydropantoate. 5,10-Methylenetetrahydrofolate + 3-Methyl-2-oxobutanoic acid + H2O <=> Tetrahydrofolate + 2-Dehydropantoate (R01226, EC 2.1.2.11). Catalysed by 3-methyl-2-oxobutanoate hydroxymethyltransferase: panB (WCX49_10790).
(3) 2-Dehydropantoate <=> (R)-Pantoate. Reaction R02472.
(4) New starting compound: L-Aspartate <=> beta-Alanine. L-Aspartate <=> beta-Alanine + CO2 (R00489, EC 4.1.1.11). Catalysed by aspartate 1-decarboxylase: panD (WCX49_12180).
(5) (R)-Pantoate + beta-Alanine <=> Pantothenate. ATP + (R)-Pantoate + beta-Alanine <=> AMP + Diphosphate + Pantothenate (R02473, EC 6.3.2.1). Catalysed by pantoate--beta-alanine ligase: panC (WCX49_02110).

## Menaquinone biosynthesis, modified futalosine pathway (module M00931, partly present)
(1) Chorismate <=> 3-[(1-Carboxyvinyl)oxy]benzoate. Reaction R10666.
(2) 3-[(1-Carboxyvinyl)oxy]benzoate <=> 6-Amino-6-deoxyfutalosine. S-Adenosyl-L-methionine + 3-[(1-Carboxyvinyl)oxy]benzoate + H2O <=> 6-Amino-6-deoxyfutalosine + L-Methionine + HCO3- (R10667, EC 2.5.1.120). Catalysed by aminodeoxyfutalosine synthase: mqnE (WCX49_11195).
(3) 6-Amino-6-deoxyfutalosine <=> Dehypoxanthine futalosine. Reaction R10668.
(4) Dehypoxanthine futalosine <=> Cyclic dehypoxanthine futalosine. Dehypoxanthine futalosine + S-Adenosyl-L-methionine <=> Cyclic dehypoxanthine futalosine + 5'-Deoxyadenosine + L-Methionine (R08588, EC 1.21.98.1). Catalysed by cyclic dehypoxanthinyl futalosine synthase: WCX49_10700.
(5) Cyclic dehypoxanthine futalosine <=> 1,4-Dihydroxy-6-naphthoate. Cyclic dehypoxanthine futalosine <=> 1,4-Dihydroxy-6-naphthoate + Glycerone (R08589, EC 4.1.99.29). Catalysed by 5,8-dihydroxy-2-naphthoate synthase: WCX49_00890.

## Serine biosynthesis, glycerate-3P => serine (module M00020, partly present)
(1) 3-Phospho-D-glycerate <=> 3-Phosphonooxypyruvate. 3-Phospho-D-glycerate + NAD+ <=> 3-Phosphonooxypyruvate + NADH + H+ (R01513, EC 1.1.1.95). Catalysed by D-3-phosphoglycerate dehydrogenase / 2-oxoglutarate reductase: serA (WCX49_04790).
(2) 3-Phosphonooxypyruvate <=> O-Phospho-L-serine. Reaction R04173.
(3) O-Phospho-L-serine <=> L-Serine. O-Phospho-L-serine + H2O <=> L-Serine + Orthophosphate (R00582, EC 3.1.3.3). Catalysed by phosphoserine phosphatase: serB (WCX49_03330).

## Guanine ribonucleotide biosynthesis, IMP => GDP,GTP (module M00050, partly present)
(1) IMP <=> Xanthosine 5'-phosphate. Reaction R01130.
(2) Xanthosine 5'-phosphate <=> GMP. Reaction R01230 or R01231.
(3) GMP <=> GDP. ATP + GMP <=> ADP + GDP (R00332, EC 2.7.4.8). Catalysed by guanylate kinase: gmk (WCX49_11965).
(4) GDP <=> GTP. ATP + GDP <=> ADP + GTP (R00330, EC 2.7.4.6). Catalysed by nucleoside-diphosphate kinase: ndk.

## Glycogen degradation, glycogen => glucose-6P (module M00855, partly present)
(1) Starch <=> D-Glucose 1-phosphate. Starch + Orthophosphate <=> Amylose + D-Glucose 1-phosphate (R02111, EC 2.4.1.1). Catalysed by glycogen phosphorylase: glgP (WCX49_06970); 4-alpha-glucanotransferase: malQ (WCX49_02595).
(2) D-Glucose 1-phosphate <=> D-Glucose 6-phosphate (R08639, EC 5.4.2.2). Catalysed by phosphoglucomutase: pgm.

## GDP-DDmanHep biosynthesis, sedoheptulose-7P => GDP-DDmanHep (module M01028, partly present)
(1) Sedoheptulose 7-phosphate <=> D-glycero-alpha-D-manno-Heptose 7-phosphate (R09769, EC 5.3.1.28). Catalysed by D-sedoheptulose 7-phosphate isomerase: gmhA.
(2) D-glycero-alpha-D-manno-Heptose 7-phosphate <=> D-glycero-alpha-D-manno-Heptose 1,7-bisphosphate. Reaction R09770.
(3) D-glycero-alpha-D-manno-Heptose 1,7-bisphosphate <=> D-glycero-alpha-D-manno-Heptose 1-phosphate. D-glycero-alpha-D-manno-Heptose 1,7-bisphosphate + H2O <=> D-glycero-alpha-D-manno-Heptose 1-phosphate + Orthophosphate (R09771, EC 3.1.3.83). Catalysed by D-glycero-D-manno-heptose 1,7-bisphosphate phosphatase: gmhB.
(4) D-glycero-alpha-D-manno-Heptose 1-phosphate <=> GDP-D-glycero-alpha-D-manno-heptose. Reaction R09772.

## dTDP-D-Fuc4NAc biosynthesis, Glc-1P => dTDP-D-Fuc4NAc (module M01025, partly present)
(1) D-Glucose 1-phosphate <=> dTDP-glucose. Reaction R02328.
(2) dTDP-glucose <=> dTDP-4-oxo-6-deoxy-D-glucose. dTDP-glucose <=> dTDP-4-oxo-6-deoxy-D-glucose + H2O (R06513, EC 4.2.1.46). Catalysed by dTDP-glucose 4,6-dehydratase: rfbB (WCX49_11330).
(3) dTDP-4-oxo-6-deoxy-D-glucose <=> dTDP-4-amino-4,6-dideoxy-D-galactose. dTDP-4-amino-4,6-dideoxy-D-galactose + 2-Oxoglutarate <=> dTDP-4-oxo-6-deoxy-D-glucose + L-Glutamate (R04438, EC 2.6.1.59). Catalysed by dTDP-4-amino-4,6-dideoxygalactose transaminase: rffA (WCX49_11285).
(4) dTDP-4-amino-4,6-dideoxy-D-galactose <=> dTDP-4-acetamido-4,6-dideoxy-alpha-D-galactose. Reaction R10142.

## Further reactions
- Acetyl-CoA <=> Malonyl-CoA. ATP + Acetyl-CoA + HCO3- <=> ADP + Orthophosphate + Malonyl-CoA (R00742, EC 6.4.1.2). Catalysed by acetyl-CoA carboxylase carboxyl transferase subunit beta: accD (WCX49_05580); acetyl-CoA carboxylase biotin carboxyl carrier protein: accB (WCX49_12650).
- 2-Oxoglutarate + Acetyl-CoA <=> (R)-2-Hydroxybutane-1,2,4-tricarboxylate. Acetyl-CoA + H2O + 2-Oxoglutarate <=> (R)-2-Hydroxybutane-1,2,4-tricarboxylate + CoA (R00271, EC 2.3.3.14). Catalysed by homocitrate synthase NifV: nifV (WCX49_08250).
- 2-Oxoglutarate <=> L-Glutamate. L-Glutamate + NADP+ + H2O <=> 2-Oxoglutarate + Ammonia + NADPH + H+ (R00248, EC 1.4.1.13). Catalysed by glutamate synthase (NADPH) large chain: gltB (WCX49_05570); glutamate synthase (NADPH) small chain: WCX49_05575.
- D-Erythrose 4-phosphate + Glycerone phosphate <=> Sedoheptulose 1,7-bisphosphate. Sedoheptulose 1,7-bisphosphate <=> Glycerone phosphate + D-Erythrose 4-phosphate (R01829, EC 4.1.2.13). Catalysed by fructose-bisphosphate aldolase, class II: fbaA.
- 6-(Hydroxymethyl)-7,8-dihydropterin <=> 6-Hydroxymethyl-7,8-dihydropterin diphosphate. ATP + 6-(Hydroxymethyl)-7,8-dihydropterin <=> AMP + 6-Hydroxymethyl-7,8-dihydropterin diphosphate (R03503, EC 2.7.6.3). Catalysed by 2-amino-4-hydroxy-6-hydroxymethyldihydropteridine diphosphokinase: folK (WCX49_05180).
- 6-(Hydroxymethyl)-7,8-dihydropterin <=> Dihydropteroate. 6-(Hydroxymethyl)-7,8-dihydropterin + 4-Aminobenzoate <=> Dihydropteroate + H2O (R03066, EC 2.5.1.15). Catalysed by dihydropteroate synthase: folP (WCX49_08495).
- 6-Hydroxymethyl-7,8-dihydropterin diphosphate <=> Dihydropteroate. 6-Hydroxymethyl-7,8-dihydropterin diphosphate + 4-Aminobenzoate <=> Diphosphate + Dihydropteroate (R03067, EC 2.5.1.15). Catalysed by dihydropteroate synthase: folP.
- L-Methionine <=> S-Adenosyl-L-methionine. Orthophosphate + Diphosphate + S-Adenosyl-L-methionine <=> ATP + L-Methionine + H2O (R00177, EC 2.5.1.6). Catalysed by S-adenosylmethionine synthetase: metK (WCX49_03275).
- beta-D-Glucose 6-phosphate <=> D-Glucono-1,5-lactone 6-phosphate. beta-D-Glucose 6-phosphate + NAD+ <=> D-Glucono-1,5-lactone 6-phosphate + NADH + H+ (R10907, EC 1.1.1.363). Catalysed by glucose-6-phosphate 1-dehydrogenase: zwf.
- 2-Phosphoglycolate <=> Glycolate. 2-Phosphoglycolate + H2O <=> Glycolate + Orthophosphate (R01334, EC 3.1.3.18). Catalysed by phosphoglycolate phosphatase: WCX49_05845.
- Malonyl-[acp] methyl ester <=> 3-Ketoglutaryl-[acp] methyl ester. Malonyl-[acp] methyl ester + Malonyl-[acyl-carrier protein] <=> 3-Ketoglutaryl-[acp] methyl ester + CO2 + Acyl-carrier protein (R10115, EC 2.3.1.179). Catalysed by 3-oxoacyl-[acyl-carrier-protein] synthase II: fabF.
- Enoylglutaryl-[acp] methyl ester <=> Glutaryl-[acp] methyl ester. Enoylglutaryl-[acp] methyl ester + NADPH + H+ <=> Glutaryl-[acp] methyl ester + NADP+ (R10118, EC 1.3.1.10). Catalysed by enoyl-[acyl-carrier protein] reductase I: fabI.
- Glutaryl-[acp] methyl ester <=> 3-Ketopimeloyl-[acp] methyl ester. Glutaryl-[acp] methyl ester + Malonyl-[acyl-carrier protein] <=> 3-Ketopimeloyl-[acp] methyl ester + CO2 + Acyl-carrier protein (R10119, EC 2.3.1.179). Catalysed by 3-oxoacyl-[acyl-carrier-protein] synthase II: fabF.
- Enoylpimeloyl-[acp] methyl ester <=> Pimeloyl-[acyl-carrier protein] methyl ester. Enoylpimeloyl-[acp] methyl ester + NADPH + H+ <=> Pimeloyl-[acyl-carrier protein] methyl ester + NADP+ (R10122, EC 1.3.1.10). Catalysed by enoyl-[acyl-carrier protein] reductase I: fabI.
- Aminoimidazole ribotide <=> 4-Amino-2-methyl-5-(phosphooxymethyl)pyrimidine. Aminoimidazole ribotide + S-Adenosyl-L-methionine <=> 4-Amino-2-methyl-5-(phosphooxymethyl)pyrimidine + 5'-Deoxyadenosine + L-Methionine + Formate + CO (R03472, EC 4.1.99.17). Catalysed by phosphomethylpyrimidine synthase: thiC (WCX49_10135).
- 4-Hydroxybenzoate + all-trans-Polyprenyl diphosphate <=> 4-Hydroxy-3-polyprenylbenzoate. all-trans-Polyprenyl diphosphate + 4-Hydroxybenzoate <=> 4-Hydroxy-3-polyprenylbenzoate + Diphosphate (R05000, EC 2.5.1.39). Catalysed by 4-hydroxybenzoate polyprenyltransferase: mqnP (WCX49_11375).
- Coproporphyrin III <=> Fe-coproporphyrin III. Fe-coproporphyrin III + 2 H+ <=> Coproporphyrin III + Fe2+ (R11329, EC 4.99.1.9). Catalysed by protoporphyrin/coproporphyrin ferrochelatase: hemH.
- (Z)-But-2-ene-1,2,3-tricarboxylate <=> (2S,3R)-3-Hydroxybutane-1,2,3-tricarboxylate. (2S,3R)-3-Hydroxybutane-1,2,3-tricarboxylate <=> (Z)-But-2-ene-1,2,3-tricarboxylate + H2O (R04425, EC 4.2.1.99). Catalysed by aconitate hydratase 2 / 2-methylisocitrate dehydratase: acnB.
- Oxaloacetate <=> Phosphoenolpyruvate. ATP + Oxaloacetate <=> ADP + Phosphoenolpyruvate + CO2 (R00341, EC 4.1.1.49). Catalysed by phosphoenolpyruvate carboxykinase (ATP): pckA (WCX49_03045).
- D-Glyceraldehyde 3-phosphate + Pyruvate <=> 1-Deoxy-D-xylulose 5-phosphate. Pyruvate + D-Glyceraldehyde 3-phosphate <=> 1-Deoxy-D-xylulose 5-phosphate + CO2 (R05636, EC 2.2.1.7). Catalysed by 1-deoxy-D-xylulose-5-phosphate synthase: dxs (WCX49_11025).
- 1-Deoxy-D-xylulose 5-phosphate <=> 2-C-Methyl-D-erythritol 4-phosphate. 2-C-Methyl-D-erythritol 4-phosphate + NADP+ <=> 1-Deoxy-D-xylulose 5-phosphate + NADPH + H+ (R05688, EC 1.1.1.267). Catalysed by 1-deoxy-D-xylulose-5-phosphate reductoisomerase: dxr (WCX49_00855).
- 2-C-Methyl-D-erythritol 2,4-cyclodiphosphate <=> 1-Hydroxy-2-methyl-2-butenyl 4-diphosphate. 2-C-Methyl-D-erythritol 2,4-cyclodiphosphate + 2 Reduced ferredoxin <=> 1-Hydroxy-2-methyl-2-butenyl 4-diphosphate + H2O + 2 Oxidized ferredoxin (R08689, EC 1.17.7.1). Catalysed by (E)-4-hydroxy-3-methylbut-2-enyl-diphosphate synthase: ispG (WCX49_03120).
- 2-C-Methyl-D-erythritol 2,4-cyclodiphosphate <=> 1-Hydroxy-2-methyl-2-butenyl 4-diphosphate. 1-Hydroxy-2-methyl-2-butenyl 4-diphosphate + H2O + Oxidized flavodoxin <=> 2-C-Methyl-D-erythritol 2,4-cyclodiphosphate + Reduced flavodoxin (R10859, EC 1.17.7.3). Catalysed by (E)-4-hydroxy-3-methylbut-2-enyl-diphosphate synthase: ispG.
- Anthraniloyl-CoA <=> 2-Methylquinolin-4-ol. Anthraniloyl-CoA + 2 Malonyl-CoA <=> 2-Methylquinolin-4-ol + 3 CO2 + 3 CoA (R12049, EC 2.3.1.-). Catalysed by acyl carrier protein: acpP (WCX49_02280).
- Indoleglycerol phosphate <=> Indole. Indoleglycerol phosphate <=> Indole + D-Glyceraldehyde 3-phosphate (R02340, EC 4.2.1.20). Catalysed by tryptophan synthase alpha chain: trpA (WCX49_10785).
- Pantetheine 4'-phosphate <=> Dephospho-CoA. ATP + Pantetheine 4'-phosphate <=> Diphosphate + Dephospho-CoA (R03035, EC 2.7.7.3). Catalysed by pantetheine-phosphate adenylyltransferase: coaD (WCX49_05150).
- Nitrogen <=> Ammonia. 16 ATP + Nitrogen + 8 Reduced ferredoxin + 8 H+ + 16 H2O <=> 16 Orthophosphate + 16 ADP + 8 Oxidized ferredoxin + 2 Ammonia + Hydrogen (R05185, EC 1.18.6.1). Catalysed by nitrogenase molybdenum-iron protein alpha chain: nifD (WCX49_08205); nitrogenase iron protein NifH: nifH (WCX49_08215).
- Acetyl phosphate <=> Acetyl-CoA. Acetyl-CoA + Orthophosphate <=> CoA + Acetyl phosphate (R00230, EC 2.3.1.8). Catalysed by phosphate acetyltransferase: pta (WCX49_00690).
- Acetate <=> Acetyl-CoA. ATP + Acetate + CoA <=> AMP + Diphosphate + Acetyl-CoA (R00235, EC 6.2.1.1). Catalysed by acetyl-CoA synthetase: acs (WCX49_09600).
- 10-Formyltetrahydrofolate <=> 5,10-Methenyltetrahydrofolate. 5,10-Methenyltetrahydrofolate + H2O <=> 10-Formyltetrahydrofolate + H+ (R01655, EC 3.5.4.9). Catalysed by methylenetetrahydrofolate dehydrogenase (NADP+) / methenyltetrahydrofolate cyclohydrolase: folD (WCX49_06270).
- 5,10-Methenyltetrahydrofolate <=> 5,10-Methylenetetrahydrofolate. 5,10-Methylenetetrahydrofolate + NADP+ <=> 5,10-Methenyltetrahydrofolate + NADPH (R01220, EC 1.5.1.5). Catalysed by methylenetetrahydrofolate dehydrogenase (NADP+) / methenyltetrahydrofolate cyclohydrolase: folD.
- O-Phospho-4-hydroxy-L-threonine <=> 2-Amino-3-oxo-4-phosphonooxybutyrate. O-Phospho-4-hydroxy-L-threonine + NAD+ <=> 2-Amino-3-oxo-4-phosphonooxybutyrate + NADH + H+ (R05681, EC 1.1.1.262). Catalysed by 4-hydroxythreonine-4-phosphate dehydrogenase: pdxA (WCX49_06035).
- 2-Amino-3-oxo-4-phosphonooxybutyrate <=> 3-Amino-2-oxopropyl phosphate. 2-Amino-3-oxo-4-phosphonooxybutyrate <=> 3-Amino-2-oxopropyl phosphate + CO2 (R07406, EC 1.1.1.262). Catalysed by 4-hydroxythreonine-4-phosphate dehydrogenase: pdxA.
